Biosynthesis of cofactors - Sulfitobacter alexandrii (part 1 of 2)
KEGG pathway suam01240
Organism: Sulfitobacter alexandrii (Prokaryotes > Bacteria > Alphaproteobacteria > Sulfitobacter)
The steps and any description are KEGG's general ones. This genome's genes are matched to them by orthology.
Class: Pathway map

Cobalamin biosynthesis, aerobic, uroporphyrinogen III => precorrin 2 => cobyrinate a,c-diamide (module M00925, complete in this genome):
(1) Uroporphyrinogen III => Precorrin 2. 2 S-Adenosyl-L-methionine + Uroporphyrinogen III <=> 2 S-Adenosyl-L-homocysteine + Precorrin 2 (R03194, EC 2.1.1.107). Catalysed by uroporphyrin-III C-methyltransferase / precorrin-2 dehydrogenase / sirohydrochlorin ferrochelatase: BOO69_07040; uroporphyrin-III C-methyltransferase: BOO69_17170.
(2) Precorrin 2 => Precorrin 3A. S-Adenosyl-L-methionine + Precorrin 2 <=> S-Adenosyl-L-homocysteine + Precorrin 3A + H+ (R03948, EC 2.1.1.130). Catalysed by precorrin-2/cobalt-factor-2 C20-methyltransferase: BOO69_17205.
(3) Precorrin 3A => Precorrin 3B. Precorrin 3A + Oxygen + NADH + H+ <=> Precorrin 3B + NAD+ + H2O (R05217, EC 1.14.13.83). Catalysed by precorrin-3B synthase: BOO69_17215.
(4) Precorrin 3B => Precorrin 4. S-Adenosyl-L-methionine + Precorrin 3B <=> S-Adenosyl-L-homocysteine + Precorrin 4 (R05180, EC 2.1.1.131). Catalysed by precorrin-3B C17-methyltransferase / cobalt-factor III methyltransferase: BOO69_17200.
(5) Precorrin 4 => Precorrin 5. S-Adenosyl-L-methionine + Precorrin 4 <=> S-Adenosyl-L-homocysteine + Precorrin 5 (R05181, EC 2.1.1.133). Catalysed by precorrin-4/cobalt-precorrin-4 C11-methyltransferase: BOO69_17180.
(6) Precorrin 5 => Precorrin 6X. Precorrin 6X + Acetate + S-Adenosyl-L-homocysteine <=> Precorrin 5 + S-Adenosyl-L-methionine + H2O (R05219, EC 2.1.1.152). Catalysed by precorrin-6A synthase: BOO69_17160.
(7) Precorrin 6X => Precorrin 6Y. Precorrin 6Y + NADP+ <=> Precorrin 6X + NADPH + H+ (R05150, EC 1.3.1.54). Catalysed by precorrin-6A/cobalt-precorrin-6A reductase: BOO69_10290, BOO69_17195.
(8) Precorrin 6Y => Precorrin 8X. 2 S-Adenosyl-L-methionine + Precorrin 6Y <=> 2 S-Adenosyl-L-homocysteine + Precorrin 8X + CO2 (R05149, EC 2.1.1.132). Catalysed by precorrin-6B C5,15-methyltransferase / cobalt-precorrin-6B C5,C15-methyltransferase: BOO69_17190.
(9) Precorrin 8X <=> Hydrogenobyrinate (R05177, EC 5.4.99.61). Catalysed by precorrin-8X/cobalt-precorrin-8 methylmutase: cobH (BOO69_17210).
(10) Hydrogenobyrinate => Hydrogenobyrinate a,c diamide. Hydrogenobyrinate + 2 L-Glutamine + 2 ATP + 2 H2O <=> Hydrogenobyrinate a,c diamide + 2 Orthophosphate + 2 L-Glutamate + 2 ADP (R05224, EC 6.3.5.9). Catalysed by cobyrinic acid a,c-diamide synthase: BOO69_17175.
(11) Hydrogenobyrinate a,c diamide => Cob(II)yrinate a,c diamide. Hydrogenobyrinate a,c diamide + Cobalt ion + ATP + H2O <=> Cob(II)yrinate a,c diamide + Orthophosphate + ADP + H+ (R05227, EC 6.6.1.2). Catalysed by cobaltochelatase CobN: BOO69_17220; cobaltochelatase CobS: BOO69_06320; cobaltochelatase CobT: BOO69_06300.

Pyrimidine ribonucleotide biosynthesis, UMP => UDP/UTP,CDP/CTP (module M00052, complete in this genome):
(1) UMP <=> UDP. ATP + UMP <=> ADP + UDP (R00158, EC 2.7.4.22). Catalysed by uridylate kinase: BOO69_09265.
(2) UDP <=> UTP. ATP + UDP <=> ADP + UTP (R00156, EC 2.7.4.6). Catalysed by nucleoside-diphosphate kinase: BOO69_09960.
(3) UTP => CTP. ATP + UTP + Ammonia <=> ADP + Orthophosphate + CTP (R00571, EC 6.3.4.2). Catalysed by CTP synthase: BOO69_05575. Alternatively: ATP + UTP + L-Glutamine + H2O <=> ADP + Orthophosphate + CTP + L-Glutamate (R00573, EC 6.3.4.2). Catalysed by CTP synthase: BOO69_05575.
(4) CTP <=> CDP. ATP + CDP <=> ADP + CTP (R00570, EC 2.7.4.6). Catalysed by nucleoside-diphosphate kinase: BOO69_09960.

NAD biosynthesis, aspartate => quinolinate => NAD (module M00115, complete in this genome):
(1) L-Aspartate => Iminoaspartate. L-Aspartate + Oxygen <=> Iminoaspartate + Hydrogen peroxide (R00481, EC 1.4.3.16). Catalysed by L-aspartate oxidase: BOO69_22055.
(2) Iminoaspartate => Quinolinate. Quinolinate + 2 H2O + Orthophosphate <=> Iminoaspartate + Glycerone phosphate (R04292, EC 2.5.1.72). Catalysed by quinolinate synthase: BOO69_22050.
(3) Quinolinate => Nicotinate D-ribonucleotide. Nicotinate D-ribonucleotide + Diphosphate + CO2 <=> Quinolinate + 5-Phospho-alpha-D-ribose 1-diphosphate (R03348, EC 2.4.2.19). Catalysed by nicotinate-nucleotide pyrophosphorylase (carboxylating): BOO69_22060.
(4) Nicotinate D-ribonucleotide => Deamino-NAD+. ATP + Nicotinate D-ribonucleotide <=> Diphosphate + Deamino-NAD+ (R03005, EC 2.7.7.18). Catalysed by nicotinate-nucleotide adenylyltransferase: BOO69_15340.
(5) Deamino-NAD+ => NAD+. ATP + Deamino-NAD+ + Ammonia <=> AMP + Diphosphate + NAD+ (R00189, EC 6.3.1.5). Catalysed by NAD+ synthase: BOO69_15515.

Coenzyme A biosynthesis, pantothenate => CoA (module M00120, complete in this genome):
(1) Pantothenate => D-4'-Phosphopantothenate. ATP + Pantothenate <=> ADP + D-4'-Phosphopantothenate (R03018, EC 2.7.1.33). Catalysed by type III pantothenate kinase: BOO69_06695.
(2) D-4'-Phosphopantothenate => (R)-4'-Phosphopantothenoyl-L-cysteine. CTP + D-4'-Phosphopantothenate + L-Cysteine <=> CMP + Diphosphate + (R)-4'-Phosphopantothenoyl-L-cysteine (R04231, EC 6.3.2.5). Catalysed by phosphopantothenoylcysteine decarboxylase / phosphopantothenate---cysteine ligase: BOO69_15935.
(3) (R)-4'-Phosphopantothenoyl-L-cysteine => Pantetheine 4'-phosphate. (R)-4'-Phosphopantothenoyl-L-cysteine <=> Pantetheine 4'-phosphate + CO2 (R03269, EC 4.1.1.36). Catalysed by phosphopantothenoylcysteine decarboxylase / phosphopantothenate---cysteine ligase: BOO69_15935.
(4) Pantetheine 4'-phosphate => Dephospho-CoA. ATP + Pantetheine 4'-phosphate <=> Diphosphate + Dephospho-CoA (R03035, EC 2.7.7.3). Catalysed by pantetheine-phosphate adenylyltransferase: BOO69_10420.
(5) Dephospho-CoA => CoA. ATP + Dephospho-CoA <=> ADP + CoA (R00130, EC 2.7.1.24). Catalysed by dephospho-CoA kinase: BOO69_17975.

Adenine ribonucleotide biosynthesis, IMP => ADP,ATP (module M00049, complete in this genome):
(1) IMP => N6-(1,2-Dicarboxyethyl)-AMP. GTP + IMP + L-Aspartate <=> GDP + Orthophosphate + N6-(1,2-Dicarboxyethyl)-AMP (R01135, EC 6.3.4.4). Catalysed by adenylosuccinate synthase: BOO69_05605.
(2) N6-(1,2-Dicarboxyethyl)-AMP => AMP. N6-(1,2-Dicarboxyethyl)-AMP <=> Fumarate + AMP (R01083, EC 4.3.2.2). Catalysed by adenylosuccinate lyase: BOO69_11440.
(3) AMP => ADP. ATP + AMP <=> 2 ADP (R00127, EC 2.7.4.3). Catalysed by adenylate kinase: BOO69_02105.
(4) ADP => ATP. ATP + NDP <=> ADP + Nucleoside triphosphate (R00331, EC 2.7.4.6). Catalysed by nucleoside-diphosphate kinase: BOO69_09960.

C1-unit interconversion, prokaryotes (module M00140, complete in this genome):
(1) Tetrahydrofolate => 5,10-Methylenetetrahydrofolate. 5,10-Methylenetetrahydrofolate + Glycine + H2O <=> Tetrahydrofolate + L-Serine (R00945, EC 2.1.2.1). Catalysed by glycine hydroxymethyltransferase: glyA (BOO69_04200), BOO69_12800.
(2) 5,10-Methylenetetrahydrofolate <=> 5,10-Methenyltetrahydrofolate. 5,10-Methylenetetrahydrofolate + NADP+ <=> 5,10-Methenyltetrahydrofolate + NADPH (R01220, EC 1.5.1.5). Catalysed by methylenetetrahydrofolate dehydrogenase (NADP+) / methenyltetrahydrofolate cyclohydrolase: BOO69_13000.
(3) 5,10-Methenyltetrahydrofolate <=> 10-Formyltetrahydrofolate. 5,10-Methenyltetrahydrofolate + H2O <=> 10-Formyltetrahydrofolate + H+ (R01655, EC 3.5.4.9). Catalysed by methylenetetrahydrofolate dehydrogenase (NADP+) / methenyltetrahydrofolate cyclohydrolase: BOO69_13000.
(4) 10-Formyltetrahydrofolate => Tetrahydrofolate. Tetrahydrofolate + Formate + ATP <=> ADP + Orthophosphate + 10-Formyltetrahydrofolate (R00943, EC 6.3.4.3). Catalysed by formate--tetrahydrofolate ligase: BOO69_13005.

Glutathione biosynthesis, glutamate => glutathione (module M00118, complete in this genome):
(1) L-Glutamate => gamma-L-Glutamyl-L-cysteine. ATP + L-Glutamate + L-Cysteine <=> ADP + Orthophosphate + gamma-L-Glutamyl-L-cysteine (R00894, EC 6.3.2.2). Catalysed by glutamate---cysteine ligase: BOO69_03485.
(2) gamma-L-Glutamyl-L-cysteine => Glutathione. ATP + gamma-L-Glutamyl-L-cysteine + Glycine <=> ADP + Orthophosphate + Glutathione (R00497, EC 6.3.2.3). Catalysed by glutathione synthase: BOO69_15970.

Lipoic acid biosynthesis, plants and bacteria, octanoyl-ACP => dihydrolipoyl-E2/H (module M00881, complete in this genome):
(1) Octanoyl-[acp] => [Lipoyl-carrier protein E2]-N6-octanoyl-L-lysine. Reaction R12427. No gene is listed for this step.
(2) [Lipoyl-carrier protein E2]-N6-octanoyl-L-lysine => Enzyme N6-(dihydrolipoyl)lysine. [Lipoyl-carrier protein E2]-N6-octanoyl-L-lysine + [Fe-S] cluster scaffold protein carrying a [4Fe-4S]2+ cluster + 2 S-Adenosyl-L-methionine + 2 Reduced [2Fe-2S] ferredoxin + 8 H+ <=> Enzyme N6-(dihydrolipoyl)lysine + [Fe-S] cluster scaffold protein + 2 Hydrogen sulfide + 4 Fe2+ + 2 L-Methionine + 2 5'-Deoxyadenosine + 2 Oxidized [2Fe-2S] ferredoxin (R12423, EC 2.8.1.8). Catalysed by lipoyl synthase: BOO69_07685.
(3) From the substrate of step 1: Octanoyl-[acp] => [Glycine cleavage system H]-N6-octanoyl-L-lysine. Reaction R12428. No gene is listed for this step.
(4) [Glycine cleavage system H]-N6-octanoyl-L-lysine => Dihydrolipoylprotein. [Glycine cleavage system H]-N6-octanoyl-L-lysine + [Fe-S] cluster scaffold protein carrying a [4Fe-4S]2+ cluster + 2 S-Adenosyl-L-methionine + 2 Reduced [2Fe-2S] ferredoxin + 8 H+ <=> Dihydrolipoylprotein + [Fe-S] cluster scaffold protein + 2 Hydrogen sulfide + 4 Fe2+ + 2 L-Methionine + 2 5'-Deoxyadenosine + 2 Oxidized [2Fe-2S] ferredoxin (R12424, EC 2.8.1.8). Catalysed by lipoyl synthase: BOO69_07685.

Cobalamin biosynthesis, anaerobic, uroporphyrinogen III => sirohydrochlorin => cobyrinate a,c-diamide (module M00924, partly present):
(1) Uroporphyrinogen III => Precorrin 2. Reaction R03194 (BOO69_07040, BOO69_17170), as in step 1 of module M00925.
(2) Precorrin 2 => Sirohydrochlorin. Precorrin 2 + NAD+ <=> Sirohydrochlorin + NADH + H+ (R03947, EC 1.3.1.76). Catalysed by uroporphyrin-III C-methyltransferase / precorrin-2 dehydrogenase / sirohydrochlorin ferrochelatase: BOO69_07040.
(3) Sirohydrochlorin => Cobalt-sirohydrochlorin. Reaction R05807. No gene is listed for this step.
(4) Cobalt-sirohydrochlorin => Cobalt-factor III. Cobalt-sirohydrochlorin + S-Adenosyl-L-methionine <=> Cobalt-factor III + S-Adenosyl-L-homocysteine (R05808, EC 2.1.1.151). Catalysed by precorrin-2/cobalt-factor-2 C20-methyltransferase: BOO69_17205.
(5) Cobalt-factor III => Cobalt-precorrin 4. S-Adenosyl-L-methionine + Cobalt-factor III + Reduced acceptor <=> S-Adenosyl-L-homocysteine + Cobalt-precorrin 4 + Acceptor (R11580, EC 2.1.1.272). Catalysed by precorrin-3B C17-methyltransferase / cobalt-factor III methyltransferase: BOO69_17200.
(6) Cobalt-precorrin 4 => Cobalt-precorrin 5A. Cobalt-precorrin 4 + S-Adenosyl-L-methionine <=> Cobalt-precorrin 5A + S-Adenosyl-L-homocysteine (R05810, EC 2.1.1.271). Catalysed by precorrin-4/cobalt-precorrin-4 C11-methyltransferase: BOO69_17180.
(7) Cobalt-precorrin 5A => Cobalt-precorrin 5B. Cobalt-precorrin 5A + H2O <=> Cobalt-precorrin 5B + Acetaldehyde (R07772, EC 3.7.1.12). Catalysed by cobalt-precorrin 5A hydrolase: BOO69_17185.
(8) Cobalt-precorrin 5B => Cobalt-precorrin 6. Reaction R07773. No gene is listed for this step.
(9) Cobalt-precorrin 6 => Cobalt-dihydro-precorrin 6. Cobalt-precorrin 6 + NADH + H+ <=> Cobalt-dihydro-precorrin 6 + NAD+ (R05812, EC 1.3.1.106). Catalysed by precorrin-6A/cobalt-precorrin-6A reductase: BOO69_10290, BOO69_17195.
(10) Cobalt-dihydro-precorrin 6 => Cobalt-precorrin 7. Cobalt-dihydro-precorrin 6 + S-Adenosyl-L-methionine <=> Cobalt-precorrin 7 + S-Adenosyl-L-homocysteine + CO2 (R07774, EC 2.1.1.196). Catalysed by precorrin-6B C5,15-methyltransferase / cobalt-precorrin-6B C5,C15-methyltransferase: BOO69_17190.
(11) Cobalt-precorrin 7 => Cobalt-precorrin 8. Cobalt-precorrin 7 + S-Adenosyl-L-methionine <=> Cobalt-precorrin 8 + S-Adenosyl-L-homocysteine (R07775, EC 2.1.1.289). Catalysed by precorrin-6B C5,15-methyltransferase / cobalt-precorrin-6B C5,C15-methyltransferase: BOO69_17190.
(12) Cobalt-precorrin 8 <=> Cobyrinate (R05814, EC 5.4.99.60). Catalysed by precorrin-8X/cobalt-precorrin-8 methylmutase: cobH.
(13) Cobyrinate => Cob(II)yrinate a,c diamide. Cobyrinate + 2 L-Glutamine + 2 ATP + 2 H2O <=> Cob(II)yrinate a,c diamide + 2 L-Glutamate + 2 ADP + 2 Orthophosphate (R05815, EC 6.3.5.11). Catalysed by cobyrinic acid a,c-diamide synthase: BOO69_17175.

Heme biosynthesis, plants and bacteria, glutamate => heme (module M00121, partly present):
(1) L-Glutamate => L-Glutamyl-tRNA(Glu). tRNA(Glu) + L-Glutamate + ATP <=> L-Glutamyl-tRNA(Glu) + Diphosphate + AMP (R05578, EC 6.1.1.17). Catalysed by glutamyl-tRNA synthetase: BOO69_06885, BOO69_15495.
(2) L-Glutamyl-tRNA(Glu) => (S)-4-Amino-5-oxopentanoate. Reaction R04109. No gene is listed for this step.
(3) (S)-4-Amino-5-oxopentanoate => 5-Aminolevulinate. Reaction R02272. No gene is listed for this step.
(4) 5-Aminolevulinate => Porphobilinogen. 2 5-Aminolevulinate <=> Porphobilinogen + 2 H2O (R00036, EC 4.2.1.24). Catalysed by porphobilinogen synthase: BOO69_07810.
(5) Porphobilinogen => Hydroxymethylbilane. 4 Porphobilinogen + H2O <=> Hydroxymethylbilane + 4 Ammonia (R00084, EC 2.5.1.61). Catalysed by hydroxymethylbilane synthase: BOO69_19125.
(6) Hydroxymethylbilane => Uroporphyrinogen III. Hydroxymethylbilane <=> Uroporphyrinogen III + H2O (R03165, EC 4.2.1.75). Catalysed by uroporphyrinogen-III synthase: BOO69_17815.
(7) Uroporphyrinogen III => Coproporphyrinogen III. Uroporphyrinogen III <=> Coproporphyrinogen III + 4 CO2 (R03197, EC 4.1.1.37). Catalysed by uroporphyrinogen decarboxylase: BOO69_19120.
(8) Coproporphyrinogen III => Protoporphyrinogen IX. Coproporphyrinogen III + Oxygen <=> Protoporphyrinogen IX + 2 CO2 + 2 H2O (R03220, EC 1.3.3.3). Catalysed by coproporphyrinogen III oxidase: BOO69_20460. Alternatively: Coproporphyrinogen III + 2 S-Adenosyl-L-methionine <=> Protoporphyrinogen IX + 2 CO2 + 2 L-Methionine + 2 5'-Deoxyadenosine (R06895, EC 1.3.98.3). Catalysed by oxygen-independent coproporphyrinogen III oxidase: BOO69_03020.
(9) Protoporphyrinogen IX => Protoporphyrin. Protoporphyrinogen IX + 3 Acceptor <=> Protoporphyrin + 3 Reduced acceptor (R12605, EC 1.3.99.-). Catalysed by protoporphyrinogen IX oxidase: BOO69_17990.
(10) Protoporphyrin => Heme. Protoporphyrin + Fe2+ <=> Heme + 2 H+ (R00310, EC 4.98.1.1). Catalysed by protoporphyrin/coproporphyrin ferrochelatase: BOO69_18290.

Cobalamin biosynthesis, cobyrinate a,c-diamide => cobalamin (module M00122, partly present):
(1) Cob(II)yrinate a,c diamide => Adenosyl cobyrinate a,c diamide. 2 ATP + 2 Cob(II)yrinate a,c diamide + [Reduced NADPH---hemoprotein reductase] <=> 2 Triphosphate + 2 Adenosyl cobyrinate a,c diamide + [Oxidized NADPH---hemoprotein reductase] (R12184, EC 2.5.1.17). Catalysed by cob(I)alamin adenosyltransferase: BOO69_01810; cob(I)alamin adenosyltransferase: BOO69_00535.
(2) Adenosyl cobyrinate a,c diamide => Adenosyl cobyrinate hexaamide. Adenosyl cobyrinate a,c diamide + 4 L-Glutamine + 4 ATP + 4 H2O <=> Adenosyl cobyrinate hexaamide + 4 L-Glutamate + 4 Orthophosphate + 4 ADP (R05225, EC 6.3.5.10). Catalysed by adenosylcobyric acid synthase: BOO69_12600.
(3) Adenosyl cobyrinate hexaamide => Adenosyl cobinamide. ATP + Adenosyl cobyrinate hexaamide + (R)-1-Aminopropan-2-ol <=> ADP + Orthophosphate + Adenosyl cobinamide (R07302, EC 6.3.1.10). Catalysed by cobalamin biosynthesis protein CobC: BOO69_01565; adenosylcobinamide-phosphate synthase: BOO69_01560.
(4) Adenosyl cobinamide => Adenosyl cobinamide phosphate. Adenosyl cobinamide + ATP <=> Adenosyl cobinamide phosphate + ADP (R05221, EC 2.7.1.156). Catalysed by adenosylcobinamide kinase / adenosylcobinamide-phosphate guanylyltransferase: BOO69_15945. Alternatively: Adenosyl cobinamide + GTP <=> Adenosyl cobinamide phosphate + GDP (R06558, EC 2.7.1.156). Catalysed by adenosylcobinamide kinase / adenosylcobinamide-phosphate guanylyltransferase: BOO69_15945.
* Alternative to steps 3-4: Adenosyl cobyrinate hexaamide => Adenosyl cobinamide phosphate. Adenosyl cobyrinate hexaamide + D-1-Aminopropan-2-ol O-phosphate + ATP <=> Adenosyl cobinamide phosphate + ADP + Orthophosphate (R06529, EC 6.3.1.10). Catalysed by cobalamin biosynthesis protein CobC: BOO69_01565; adenosylcobinamide-phosphate synthase: BOO69_01560.
(5) Adenosyl cobinamide phosphate => Adenosine-GDP-cobinamide. Adenosyl cobinamide phosphate + GTP <=> Adenosine-GDP-cobinamide + Diphosphate (R05222, EC 2.7.7.62). Catalysed by adenosylcobinamide kinase / adenosylcobinamide-phosphate guanylyltransferase: BOO69_15945.
(6) New starting compound: Dimethylbenzimidazole => N1-(5-Phospho-alpha-D-ribosyl)-5,6-dimethylbenzimidazole. Nicotinate D-ribonucleotide + Dimethylbenzimidazole <=> Nicotinate + N1-(5-Phospho-alpha-D-ribosyl)-5,6-dimethylbenzimidazole + H+ (R04148, EC 2.4.2.21). Catalysed by nicotinate-nucleotide--dimethylbenzimidazole phosphoribosyltransferase: BOO69_12080.
(7) N1-(5-Phospho-alpha-D-ribosyl)-5,6-dimethylbenzimidazole => alpha-Ribazole. Reaction R04594. No gene is listed for this step.
(8) Adenosine-GDP-cobinamide + alpha-Ribazole => Cobamide coenzyme. Cobamide coenzyme + GMP <=> Adenosine-GDP-cobinamide + alpha-Ribazole (R05223, EC 2.7.8.26). Catalysed by adenosylcobinamide-GDP ribazoletransferase: BOO69_12085.

Riboflavin biosynthesis, plants and bacteria, GTP => riboflavin/FMN/FAD (module M00125, partly present):
(1) GTP => 2,5-Diamino-6-(5-phospho-D-ribosylamino)pyrimidin-4(3H)-one. GTP + 4 H2O <=> Formate + 2,5-Diamino-6-(5-phospho-D-ribosylamino)pyrimidin-4(3H)-one + 2 Orthophosphate (R00425, EC 3.5.4.25). Catalysed by GTP cyclohydrolase II: BOO69_16680; 3,4-dihydroxy 2-butanone 4-phosphate synthase / GTP cyclohydrolase II: BOO69_12220.
(2) 2,5-Diamino-6-(5-phospho-D-ribosylamino)pyrimidin-4(3H)-one => 5-Amino-6-(5'-phosphoribosylamino)uracil. 2,5-Diamino-6-(5-phospho-D-ribosylamino)pyrimidin-4(3H)-one + H2O <=> 5-Amino-6-(5'-phosphoribosylamino)uracil + Ammonia (R03459, EC 3.5.4.26). Catalysed by diaminohydroxyphosphoribosylaminopyrimidine deaminase / 5-amino-6-(5-phosphoribosylamino)uracil reductase: BOO69_12250.
(3) 5-Amino-6-(5'-phosphoribosylamino)uracil => 5-Amino-6-(5'-phospho-D-ribitylamino)uracil. 5-Amino-6-(5'-phospho-D-ribitylamino)uracil + NADP+ <=> 5-Amino-6-(5'-phosphoribosylamino)uracil + NADPH + H+ (R03458, EC 1.1.1.193). Catalysed by diaminohydroxyphosphoribosylaminopyrimidine deaminase / 5-amino-6-(5-phosphoribosylamino)uracil reductase: BOO69_12250.
(4) 5-Amino-6-(5'-phospho-D-ribitylamino)uracil => 5-Amino-6-(1-D-ribitylamino)uracil. Reaction R07280. No gene is listed for this step.
(5) New starting compound: D-Ribulose 5-phosphate => L-3,4-Dihydroxybutan-2-one 4-phosphate. D-Ribulose 5-phosphate <=> L-3,4-Dihydroxybutan-2-one 4-phosphate + Formate (R07281, EC 4.1.99.12). Catalysed by 3,4-dihydroxy 2-butanone 4-phosphate synthase: BOO69_22135; 3,4-dihydroxy 2-butanone 4-phosphate synthase / GTP cyclohydrolase II: BOO69_12220.
(6) 5-Amino-6-(1-D-ribitylamino)uracil + L-3,4-Dihydroxybutan-2-one 4-phosphate => 6,7-Dimethyl-8-(D-ribityl)lumazine. 5-Amino-6-(1-D-ribitylamino)uracil + L-3,4-Dihydroxybutan-2-one 4-phosphate <=> 6,7-Dimethyl-8-(D-ribityl)lumazine + 2 H2O + Orthophosphate (R04457, EC 2.5.1.78). Catalysed by 6,7-dimethyl-8-ribityllumazine synthase: BOO69_00565, BOO69_12215.
(7) 6,7-Dimethyl-8-(D-ribityl)lumazine => Riboflavin. 2 6,7-Dimethyl-8-(D-ribityl)lumazine <=> Riboflavin + 5-Amino-6-(1-D-ribitylamino)uracil (R00066, EC 2.5.1.9). Catalysed by riboflavin synthase: BOO69_12230.
(8) Riboflavin => FMN. ATP + Riboflavin <=> ADP + FMN (R00549, EC 2.7.1.26). Catalysed by riboflavin kinase / FMN adenylyltransferase: BOO69_03995.
(9) FMN => FAD. ATP + FMN <=> Diphosphate + FAD (R00161, EC 2.7.7.2). Catalysed by riboflavin kinase / FMN adenylyltransferase: BOO69_03995.

Pimeloyl-ACP biosynthesis, BioC-BioH pathway, malonyl-ACP => pimeloyl-ACP (module M00572, partly present):
(1) Malonyl-[acyl-carrier protein] => Malonyl-[acp] methyl ester. Reaction R09543. No gene is listed for this step.
